D-Glutamine and D-glutamate metabolism in Lactobacillus kefiranofaciens subsp. kefirgranum DSM 10550 = JCM 8572
Subsystem of Lactobacillus kefiranofaciens subsp. kefirgranum DSM 10550 = JCM 8572 (Tjmoutinho/Lactobacillus), a genome-scale metabolic model of Lactobacillus kefiranofaciens subsp. kefirgranum DSM 10550 = JCM 8572. It holds 3 reactions and 6 genes.
The model file names no subsystems; reactions are grouped by the subsystem or pathway that their identifiers have in BiGG, VMH, KEGG or MetaCyc, so a group may be only a fragment of its pathway.

1. glutamate racemase, EC 5.1.1.3
   L-Glutamate <=> D-Glutamate  (cytosol)
   Genes: (1423828_._3_._peg_._734 or 1423828_._3_._peg_._735) or (1423828_._3_._peg_._959 or 1423828_._3_._peg_._960)

2. UDP-N-acetylmuramoyl-L-alanine:D-glutamate ligase(ADP-forming), EC 6.3.2.9
   ATP + D-Glutamate + UDP-N-acetylmuramoyl-L-alanine => ADP + Phosphate + H+ + UDP-N-acetylmuramoyl-L-alanyl-D-glutamate  (cytosol)
   Genes: 1423828_._3_._peg_._894 or 1423828_._3_._peg_._895

3. UDP-N-acetylmuramate:L-alanine ligase (ADP-forming), EC 6.3.2.8
   ATP + L-Alanine + UDP-MurNAc => ADP + Phosphate + H+ + UDP-N-acetylmuramoyl-L-alanine  (cytosol)

Genes: 1423828_._3_._peg_._894, 1423828_._3_._peg_._895, 1423828_._3_._peg_._734, 1423828_._3_._peg_._735, 1423828_._3_._peg_._959, 1423828_._3_._peg_._960